One subsystem of Lactobacillus fructivorans strain DSM 20350 (Tjmoutinho/Lactobacillus), a genome-scale metabolic model of Fructilactobacillus fructivorans: 10 reactions and 7 genes.
The model file names no subsystems; reactions are grouped by the subsystem or pathway that their identifiers have in BiGG, VMH, KEGG or MetaCyc, so a group may be only a fragment of its pathway.

- ATP + PAN <-> ADP + H+ + 4-phosphopantothenate in the cytosol. ATP:pantothenate 4'-phosphotransferase (EC 2.7.1.33), encoded by 1614_._10_._peg_._1170 or 1614_._10_._peg_._1170.
- CTP + L-Cysteine + 4-phosphopantothenate -> PPi + CMP + 2 H+ + (R)-4'-Phosphopantothenoyl-L-cysteine in the cytosol. (R)-4'-Phosphopantothenate:L-cysteine ligase (EC 6.3.2.5), encoded by 1614_._10_._peg_._127.
- ATP + N-Pantothenoylcysteine <-> ADP + H+ + (R)-4'-Phosphopantothenoyl-L-cysteine in the cytosol. ATP:pantothenate 4'-phosphotransferase (EC 2.7.1.33), encoded by 1614_._10_._peg_._1170.
- H+ + (R)-4'-Phosphopantothenoyl-L-cysteine -> CO2 + Phosphopantetheine in the cytosol. N-[(R)-4'-Phosphopantothenoyl]-L-cysteine carboxy-lyase (EC 4.1.1.36), encoded by (1614_._10_._peg_._127 and 1614_._10_._peg_._127) or 1614_._10_._peg_._240.
- ATP + Phosphopantetheine <-> PPi + Dephospho-CoA in the cytosol. ATP:pantetheine-4'-phosphate adenylyltransferase (EC 2.7.7.3), encoded by 1614_._10_._peg_._558.
- ATP + Dephospho-CoA -> ADP + CoA + H+ in the cytosol. ATP:dephospho-CoA 3'-phosphotransferase (EC 2.7.1.24), encoded by 1614_._10_._peg_._173.
- ATP + Pantetheine <-> ADP + H+ + Phosphopantetheine in the cytosol. ATP:pantothenate 4'-phosphotransferase (EC 2.7.1.33, 2.7.1.34), encoded by 1614_._10_._peg_._1170.
- ATP + L-Cysteine + 4-phosphopantothenate -> PPi + AMP + 2 H+ + (R)-4'-Phosphopantothenoyl-L-cysteine in the cytosol. (R)-4'-Phosphopantothenate:L-cysteine ligase (EC 6.3.2.5, 6.3.2.51), encoded by 1614_._10_._peg_._127.
- NADP + Pantoate <-> NADPH + H+ + 2-Dehydropantoate in the cytosol. (R)-Pantoate:NADP+ 2-oxidoreductase (EC 1.1.1.169), encoded by (1614_._10_._peg_._241 or 1614_._10_._peg_._242) or (1614_._10_._peg_._241 or 1614_._10_._peg_._242).
- CoA + apo-ACP -> Adenosine 3-5-bisphosphate + ACP in the cytosol. CoA:apo-[acyl-carrier-protein] pantetheinephosphotransferase (EC 2.7.8.-, 2.7.8.7), no gene assigned.

Subsystem: Pantothenate and CoA biosynthesis